ecoli_k12_genome (kshitijtandon/fisabio-gapseq-workshop): dTDP-D-desosamine biosynthesis
Organism: an organism or community that the file does not name
3 reactions and 5 genes.

1. dTTP:alpha-D-glucose-1-phosphate thymidylyltransferase (rxn01675_c0), EC 2.7.7.24
   Glucose-1-phosphate + TTP <=> PPi + dTDPglucose  (cytosol)
   Genes: NP_416543.1 or NP_418236.1

2. dTDPglucose 4,6-hydro-lyase (rxn01997_c0), EC 4.2.1.46
   dTDPglucose => H2O + dTDP-4-oxo-6-deoxy-D-glucose  (cytosol)
   Genes: NP_416545.1 or YP_026255.1

3. dTDP-4-amino-4,6-dideoxy-D-galactose:2-oxoglutarate aminotransferase (rxn03066_c0), EC 2.6.1.59
   2-Oxoglutarate + dTDP-4-amino-4,6-dideoxy-D-galactose <=> L-Glutamate + dTDP-4-oxo-6-deoxy-D-glucose  (cytosol)
   Genes: NP_418238.1

Genes: NP_416543.1, NP_418236.1, NP_416545.1, YP_026255.1, NP_418238.1